modelPP_PH20 (edkerk/pcSecYeastSpecies): Reactions with no subsystem (part 107 of 115)
Organism: Komagataella phaffii GS115
18090 reactions and 849 genes.

17357. r_PAS_chr1-4_0235_subunit_degradation
   87 H2O + 87 ATP + PAS_chr1-4_0235_subunit -> 87 H+ + 87 Phosphate + L-Glutamine + 5 L-Glutamate + 87 ADP + 3 L-Methionine + 4 L-Serine + 2 L-Alanine + 4 L-Aspartate + 5 Glycine + 2 L-Asparagine + 10 L-Arginine + L-Phenylalanine + 4 L-Lysine + 6 L-Threonine + L-Cysteine + 6 L-Leucine + 9 L-Valine + 2 L-Proline + 3 L-Isoleucine  (cytoplasm)

17358. PAS_chr1-4_0239 folding into c
   PAS_chr1-4_0239_peptide -> PAS_chr1-4_0239_folding  (cytoplasm)

17359. PAS_chr1-4_0239 Misfolding
   PAS_chr1-4_0239_folding -> PAS_chr1-4_0239_misfolding  (cytoplasm)

17360. PAS_chr1-4_0239 Misfolding
   PAS_chr1-4_0239_misfolding -> PAS_chr1-4_0239_subunit  (cytoplasm)

17361. r_PAS_chr1-4_0239_subunit_degradation
   161 H2O + 161 ATP + PAS_chr1-4_0239_subunit -> 161 H+ + 161 Phosphate + 7 L-Glutamine + 8 L-Glutamate + 161 ADP + 2 L-Methionine + 8 L-Serine + 6 L-Alanine + 3 L-Aspartate + 9 Glycine + 5 L-Asparagine + 10 L-Arginine + 7 L-Phenylalanine + 15 L-Lysine + L-Tyrosine + 8 L-Threonine + 4 L-Cysteine + 6 L-Leucine + 3 L-Histidine + 8 L-Valine + 5 L-Proline + 10 L-Isoleucine  (cytoplasm)

17362. PAS_chr1-4_0262 folding into c
   PAS_chr1-4_0262_peptide -> PAS_chr1-4_0262_folding  (cytoplasm)

17363. PAS_chr1-4_0262 Misfolding
   PAS_chr1-4_0262_folding -> PAS_chr1-4_0262_misfolding  (cytoplasm)

17364. PAS_chr1-4_0262 Misfolding
   PAS_chr1-4_0262_misfolding -> PAS_chr1-4_0262_subunit  (cytoplasm)

17365. r_PAS_chr1-4_0262_subunit_degradation
   434 H2O + 434 ATP + PAS_chr1-4_0262_subunit -> 434 H+ + 434 Phosphate + 14 L-Glutamine + 19 L-Glutamate + 434 ADP + 9 L-Methionine + 19 L-Serine + 19 L-Alanine + 24 L-Aspartate + 17 Glycine + 20 L-Asparagine + 20 L-Arginine + 5 L-Tryptophan + 11 L-Phenylalanine + 25 L-Lysine + 19 L-Tyrosine + 6 L-Threonine + 2 L-Cysteine + 35 L-Leucine + 11 L-Histidine + 23 L-Valine + 13 L-Proline + 24 L-Isoleucine  (cytoplasm)

17366. PAS_chr1-4_0275 folding into c
   PAS_chr1-4_0275_peptide -> PAS_chr1-4_0275_folding  (cytoplasm)

17367. PAS_chr1-4_0275 Misfolding
   PAS_chr1-4_0275_folding -> PAS_chr1-4_0275_misfolding  (cytoplasm)

17368. PAS_chr1-4_0275 Misfolding
   PAS_chr1-4_0275_misfolding -> PAS_chr1-4_0275_subunit  (cytoplasm)

17369. r_PAS_chr1-4_0275_subunit_degradation
   139 H2O + 139 ATP + PAS_chr1-4_0275_subunit -> 139 H+ + 139 Phosphate + 2 L-Glutamine + 6 L-Glutamate + 139 ADP + 4 L-Methionine + 9 L-Serine + 5 L-Alanine + L-Aspartate + 10 Glycine + 6 L-Asparagine + 8 L-Arginine + L-Tryptophan + 4 L-Phenylalanine + 11 L-Lysine + 5 L-Tyrosine + 6 L-Threonine + 4 L-Leucine + 3 L-Histidine + 12 L-Valine + 3 L-Proline + 8 L-Isoleucine  (cytoplasm)

17370. PAS_chr1-4_0352 folding into c
   PAS_chr1-4_0352_peptide -> PAS_chr1-4_0352_folding  (cytoplasm)

17371. PAS_chr1-4_0352 Misfolding
   PAS_chr1-4_0352_folding -> PAS_chr1-4_0352_misfolding  (cytoplasm)

17372. PAS_chr1-4_0352 Misfolding
   PAS_chr1-4_0352_misfolding -> PAS_chr1-4_0352_subunit  (cytoplasm)

17373. r_PAS_chr1-4_0352_subunit_degradation
   241 H2O + 241 ATP + PAS_chr1-4_0352_subunit -> 241 H+ + 241 Phosphate + 7 L-Glutamine + 10 L-Glutamate + 241 ADP + 2 L-Methionine + 11 L-Serine + 21 L-Alanine + 4 L-Aspartate + 12 Glycine + 6 L-Asparagine + 17 L-Arginine + 7 L-Phenylalanine + 21 L-Lysine + 3 L-Tyrosine + 14 L-Threonine + L-Cysteine + 18 L-Leucine + 5 L-Histidine + 13 L-Valine + 7 L-Proline + 8 L-Isoleucine  (cytoplasm)

17374. PAS_chr1-4_0353 folding into c
   PAS_chr1-4_0353_peptide -> PAS_chr1-4_0353_folding  (cytoplasm)

17375. PAS_chr1-4_0353 Misfolding
   PAS_chr1-4_0353_folding -> PAS_chr1-4_0353_misfolding  (cytoplasm)

17376. PAS_chr1-4_0353 Misfolding
   PAS_chr1-4_0353_misfolding -> PAS_chr1-4_0353_subunit  (cytoplasm)

17377. r_PAS_chr1-4_0353_subunit_degradation
   195 H2O + 195 ATP + PAS_chr1-4_0353_subunit -> 195 H+ + 195 Phosphate + 10 L-Glutamine + 8 L-Glutamate + 195 ADP + 2 L-Methionine + 9 L-Serine + 14 L-Alanine + 10 L-Aspartate + 13 Glycine + 8 L-Asparagine + 13 L-Arginine + L-Tryptophan + 5 L-Phenylalanine + 9 L-Lysine + 5 L-Tyrosine + 6 L-Threonine + L-Cysteine + 13 L-Leucine + 3 L-Histidine + 9 L-Valine + 6 L-Proline + 6 L-Isoleucine  (cytoplasm)

17378. PAS_chr1-4_0412 folding into c
   PAS_chr1-4_0412_peptide -> PAS_chr1-4_0412_folding  (cytoplasm)

17379. PAS_chr1-4_0412 Misfolding
   PAS_chr1-4_0412_folding -> PAS_chr1-4_0412_misfolding  (cytoplasm)

17380. PAS_chr1-4_0412 Misfolding
   PAS_chr1-4_0412_misfolding -> PAS_chr1-4_0412_subunit  (cytoplasm)

17381. r_PAS_chr1-4_0412_subunit_degradation
   101 H2O + 101 ATP + PAS_chr1-4_0412_subunit -> 101 H+ + 101 Phosphate + 5 L-Glutamine + 3 L-Glutamate + 101 ADP + 2 L-Methionine + 4 L-Serine + 5 L-Alanine + 4 L-Aspartate + 2 Glycine + 2 L-Asparagine + 5 L-Arginine + 3 L-Phenylalanine + 14 L-Lysine + 3 L-Tyrosine + 7 L-Threonine + 7 L-Leucine + 7 L-Valine + 3 L-Proline + 3 L-Isoleucine  (cytoplasm)

17382. PAS_chr1-4_0422 folding into c
   PAS_chr1-4_0422_peptide -> PAS_chr1-4_0422_folding  (cytoplasm)

17383. PAS_chr1-4_0422 Misfolding
   PAS_chr1-4_0422_folding -> PAS_chr1-4_0422_misfolding  (cytoplasm)

17384. PAS_chr1-4_0422 Misfolding
   PAS_chr1-4_0422_misfolding -> PAS_chr1-4_0422_subunit  (cytoplasm)

17385. r_PAS_chr1-4_0422_subunit_degradation
   250 H2O + 250 ATP + PAS_chr1-4_0422_subunit -> 250 H+ + 250 Phosphate + 8 L-Glutamine + 18 L-Glutamate + 250 ADP + 3 L-Methionine + 13 L-Serine + 14 L-Alanine + 9 L-Aspartate + 13 Glycine + 3 L-Asparagine + 21 L-Arginine + 7 L-Phenylalanine + 19 L-Lysine + 7 L-Tyrosine + 8 L-Threonine + 19 L-Leucine + 4 L-Histidine + 10 L-Valine + 7 L-Proline + 11 L-Isoleucine  (cytoplasm)

17386. PAS_chr1-4_0461 folding into c
   PAS_chr1-4_0461_peptide -> PAS_chr1-4_0461_folding  (cytoplasm)

17387. PAS_chr1-4_0461 Misfolding
   PAS_chr1-4_0461_folding -> PAS_chr1-4_0461_misfolding  (cytoplasm)

17388. PAS_chr1-4_0461 Misfolding
   PAS_chr1-4_0461_misfolding -> PAS_chr1-4_0461_subunit  (cytoplasm)

17389. r_PAS_chr1-4_0461_subunit_degradation
   514 H2O + 514 ATP + PAS_chr1-4_0461_subunit -> 514 H+ + 514 Phosphate + 18 L-Glutamine + 27 L-Glutamate + 514 ADP + 16 L-Methionine + 19 L-Serine + 20 L-Alanine + 26 L-Aspartate + 25 Glycine + 19 L-Asparagine + 20 L-Arginine + 3 L-Tryptophan + 15 L-Phenylalanine + 33 L-Lysine + 12 L-Tyrosine + 27 L-Threonine + 5 L-Cysteine + 31 L-Leucine + 7 L-Histidine + 36 L-Valine + 9 L-Proline + 29 L-Isoleucine  (cytoplasm)

17390. PAS_chr1-4_0471 folding into c
   PAS_chr1-4_0471_peptide -> PAS_chr1-4_0471_folding  (cytoplasm)

17391. PAS_chr1-4_0471 Misfolding
   PAS_chr1-4_0471_folding -> PAS_chr1-4_0471_misfolding  (cytoplasm)

17392. PAS_chr1-4_0471 Misfolding
   PAS_chr1-4_0471_misfolding -> PAS_chr1-4_0471_subunit  (cytoplasm)

17393. r_PAS_chr1-4_0471_subunit_degradation
   341 H2O + 341 ATP + PAS_chr1-4_0471_subunit -> 341 H+ + 341 Phosphate + 6 L-Glutamine + 29 L-Glutamate + 341 ADP + 4 L-Methionine + 16 L-Serine + 33 L-Alanine + 14 L-Aspartate + 11 Glycine + 15 L-Asparagine + 13 L-Arginine + 6 L-Tryptophan + 10 L-Phenylalanine + 10 L-Lysine + 7 L-Tyrosine + 13 L-Threonine + 2 L-Cysteine + 17 L-Leucine + 4 L-Histidine + 19 L-Valine + 17 L-Proline + 18 L-Isoleucine  (cytoplasm)

17394. PAS_chr1-4_0490_Post_translation_PSTA_sec_RAC_complex
   PAS_chr1-4_0490_peptide -> PAS_chr1-4_0490_translocate_1  (cytoplasm)

17395. PAS_chr1-4_0490_Post_translation_PSTA_sec_Ssa1_Ydj1_Snl1_complex
   H2O + ATP + PAS_chr1-4_0490_translocate_1 -> H+ + Phosphate + ADP + PAS_chr1-4_0490_translocate_2  (cytoplasm)

17396. PAS_chr1-4_0490_Post_translation_PSTA_sec_SEC61SEC63C_complex
   PAS_chr1-4_0490_translocate_2 -> PAS_chr1-4_0490_translocate_3  (cytoplasm)

17397. PAS_chr1-4_0491 folding into c
   PAS_chr1-4_0491_peptide -> PAS_chr1-4_0491_folding  (cytoplasm)

17398. PAS_chr1-4_0491 Misfolding
   PAS_chr1-4_0491_folding -> PAS_chr1-4_0491_misfolding  (cytoplasm)

17399. PAS_chr1-4_0491 Misfolding
   PAS_chr1-4_0491_misfolding -> PAS_chr1-4_0491_subunit  (cytoplasm)

17400. r_PAS_chr1-4_0491_subunit_degradation
   188 H2O + 188 ATP + PAS_chr1-4_0491_subunit -> 188 H+ + 188 Phosphate + 11 L-Glutamate + 188 ADP + 6 L-Methionine + 8 L-Serine + 9 L-Alanine + 2 L-Aspartate + 12 Glycine + 7 L-Asparagine + 13 L-Arginine + 6 L-Phenylalanine + 15 L-Lysine + 5 L-Tyrosine + 6 L-Threonine + L-Cysteine + 15 L-Leucine + 3 L-Histidine + 14 L-Valine + 7 L-Proline + 6 L-Isoleucine  (cytoplasm)

17401. PAS_chr1-4_0504 folding into c
   PAS_chr1-4_0504_peptide -> PAS_chr1-4_0504_folding  (cytoplasm)

17402. PAS_chr1-4_0504 Misfolding
   PAS_chr1-4_0504_folding -> PAS_chr1-4_0504_misfolding  (cytoplasm)

17403. PAS_chr1-4_0504 Misfolding
   PAS_chr1-4_0504_misfolding -> PAS_chr1-4_0504_subunit  (cytoplasm)

17404. r_PAS_chr1-4_0504_subunit_degradation
   72 H2O + 72 ATP + PAS_chr1-4_0504_subunit -> 72 H+ + 72 Phosphate + 3 L-Glutamine + 2 L-Glutamate + 72 ADP + 2 L-Methionine + 4 L-Serine + 3 L-Alanine + L-Aspartate + 5 Glycine + 3 L-Asparagine + 8 L-Arginine + L-Tryptophan + 3 L-Phenylalanine + 3 L-Lysine + 3 L-Tyrosine + 4 L-Cysteine + 2 L-Leucine + 4 L-Histidine + 2 L-Valine + L-Proline + 3 L-Isoleucine  (cytoplasm)

17405. PAS_chr1-4_0507 folding into c
   PAS_chr1-4_0507_peptide -> PAS_chr1-4_0507_folding  (cytoplasm)

17406. PAS_chr1-4_0507 Misfolding
   PAS_chr1-4_0507_folding -> PAS_chr1-4_0507_misfolding  (cytoplasm)

17407. PAS_chr1-4_0507 Misfolding
   PAS_chr1-4_0507_misfolding -> PAS_chr1-4_0507_subunit  (cytoplasm)

17408. r_PAS_chr1-4_0507_subunit_degradation
   562 H2O + 562 ATP + PAS_chr1-4_0507_subunit -> 562 H+ + 562 Phosphate + 20 L-Glutamine + 41 L-Glutamate + 562 ADP + 8 L-Methionine + 43 L-Serine + 20 L-Alanine + 27 L-Aspartate + 18 Glycine + 21 L-Asparagine + 30 L-Arginine + L-Tryptophan + 18 L-Phenylalanine + 30 L-Lysine + 20 L-Tyrosine + 20 L-Threonine + 7 L-Cysteine + 39 L-Leucine + 14 L-Histidine + 20 L-Valine + 17 L-Proline + 20 L-Isoleucine  (cytoplasm)

17409. PAS_chr1-4_0521 folding into c
   PAS_chr1-4_0521_peptide -> PAS_chr1-4_0521_folding  (cytoplasm)

17410. PAS_chr1-4_0521 Misfolding
   PAS_chr1-4_0521_folding -> PAS_chr1-4_0521_misfolding  (cytoplasm)

17411. PAS_chr1-4_0521 Misfolding
   PAS_chr1-4_0521_misfolding -> PAS_chr1-4_0521_subunit  (cytoplasm)

17412. r_PAS_chr1-4_0521_subunit_degradation
   889 H2O + 889 ATP + PAS_chr1-4_0521_subunit -> 889 H+ + 889 Phosphate + 28 L-Glutamine + 81 L-Glutamate + 889 ADP + 19 L-Methionine + 56 L-Serine + 28 L-Alanine + 62 L-Aspartate + 36 Glycine + 30 L-Asparagine + 39 L-Arginine + 3 L-Tryptophan + 26 L-Phenylalanine + 69 L-Lysine + 18 L-Tyrosine + 23 L-Threonine + L-Cysteine + 55 L-Leucine + 13 L-Histidine + 33 L-Valine + 33 L-Proline + 32 L-Isoleucine  (cytoplasm)

17413. PAS_chr1-4_0567 folding into c
   PAS_chr1-4_0567_peptide -> PAS_chr1-4_0567_folding  (cytoplasm)

17414. PAS_chr1-4_0567 Misfolding
   PAS_chr1-4_0567_folding -> PAS_chr1-4_0567_misfolding  (cytoplasm)

17415. PAS_chr1-4_0567 Misfolding
   PAS_chr1-4_0567_misfolding -> PAS_chr1-4_0567_subunit  (cytoplasm)

17416. r_PAS_chr1-4_0567_subunit_degradation
   344 H2O + 344 ATP + PAS_chr1-4_0567_subunit -> 344 H+ + 344 Phosphate + 11 L-Glutamine + 15 L-Glutamate + 344 ADP + 7 L-Methionine + 22 L-Serine + 20 L-Alanine + 20 L-Aspartate + 17 Glycine + 11 L-Asparagine + 15 L-Arginine + 3 L-Tryptophan + 6 L-Phenylalanine + 15 L-Lysine + 13 L-Tyrosine + 11 L-Threonine + 2 L-Cysteine + 25 L-Leucine + 7 L-Histidine + 17 L-Valine + 11 L-Proline + 18 L-Isoleucine  (cytoplasm)

17417. PAS_chr1-4_0589 folding into c
   PAS_chr1-4_0589_peptide -> PAS_chr1-4_0589_folding  (cytoplasm)

17418. PAS_chr1-4_0589 Misfolding
   PAS_chr1-4_0589_folding -> PAS_chr1-4_0589_misfolding  (cytoplasm)

17419. PAS_chr1-4_0589 Misfolding
   PAS_chr1-4_0589_misfolding -> PAS_chr1-4_0589_subunit  (cytoplasm)

17420. r_PAS_chr1-4_0589_subunit_degradation
   341 H2O + 341 ATP + PAS_chr1-4_0589_subunit -> 341 H+ + 341 Phosphate + 11 L-Glutamine + 13 L-Glutamate + 341 ADP + 5 L-Methionine + 22 L-Serine + 26 L-Alanine + 9 L-Aspartate + 29 Glycine + 4 L-Asparagine + 18 L-Arginine + 3 L-Tryptophan + 5 L-Phenylalanine + 20 L-Lysine + 8 L-Tyrosine + 15 L-Threonine + L-Cysteine + 19 L-Leucine + 4 L-Histidine + 18 L-Valine + 15 L-Proline + 19 L-Isoleucine  (cytoplasm)

17421. PAS_chr1-4_0680 folding into c
   PAS_chr1-4_0680_peptide -> PAS_chr1-4_0680_folding  (cytoplasm)

17422. PAS_chr1-4_0680 Misfolding
   PAS_chr1-4_0680_folding -> PAS_chr1-4_0680_misfolding  (cytoplasm)

17423. PAS_chr1-4_0680 Misfolding
   PAS_chr1-4_0680_misfolding -> PAS_chr1-4_0680_subunit  (cytoplasm)

17424. r_PAS_chr1-4_0680_subunit_degradation
   240 H2O + 240 ATP + PAS_chr1-4_0680_subunit -> 240 H+ + 240 Phosphate + 4 L-Glutamine + 9 L-Glutamate + 240 ADP + 4 L-Methionine + 14 L-Serine + 10 L-Alanine + 6 L-Aspartate + 13 Glycine + 8 L-Asparagine + 12 L-Arginine + 11 L-Phenylalanine + 19 L-Lysine + 8 L-Tyrosine + 9 L-Threonine + L-Cysteine + 8 L-Leucine + 9 L-Histidine + 20 L-Valine + 11 L-Proline + 10 L-Isoleucine  (cytoplasm)

17425. PAS_chr2-1_0022 folding into c
   PAS_chr2-1_0022_peptide -> PAS_chr2-1_0022_folding  (cytoplasm)

17426. PAS_chr2-1_0022 Misfolding
   PAS_chr2-1_0022_folding -> PAS_chr2-1_0022_misfolding  (cytoplasm)

17427. PAS_chr2-1_0022 Misfolding
   PAS_chr2-1_0022_misfolding -> PAS_chr2-1_0022_subunit  (cytoplasm)

17428. r_PAS_chr2-1_0022_subunit_degradation
   317 H2O + 317 ATP + PAS_chr2-1_0022_subunit -> 317 H+ + 317 Phosphate + 8 L-Glutamine + 19 L-Glutamate + 317 ADP + 4 L-Methionine + 10 L-Serine + 18 L-Alanine + 6 L-Aspartate + 16 Glycine + 14 L-Asparagine + 16 L-Arginine + L-Tryptophan + 10 L-Phenylalanine + 21 L-Lysine + 14 L-Tyrosine + 9 L-Threonine + 2 L-Cysteine + 26 L-Leucine + 4 L-Histidine + 17 L-Valine + 11 L-Proline + 19 L-Isoleucine  (cytoplasm)

17429. PAS_chr2-1_0086 folding into c
   PAS_chr2-1_0086_peptide -> PAS_chr2-1_0086_folding  (cytoplasm)

17430. PAS_chr2-1_0086 Misfolding
   PAS_chr2-1_0086_folding -> PAS_chr2-1_0086_misfolding  (cytoplasm)

17431. PAS_chr2-1_0086 Misfolding
   PAS_chr2-1_0086_misfolding -> PAS_chr2-1_0086_subunit  (cytoplasm)

17432. r_PAS_chr2-1_0086_subunit_degradation
   205 H2O + 205 ATP + PAS_chr2-1_0086_subunit -> 205 H+ + 205 Phosphate + 8 L-Glutamine + 11 L-Glutamate + 205 ADP + 2 L-Methionine + 14 L-Serine + 19 L-Alanine + 3 L-Aspartate + 9 Glycine + 3 L-Asparagine + 15 L-Arginine + L-Tryptophan + 8 L-Phenylalanine + 28 L-Lysine + L-Tyrosine + 7 L-Threonine + 6 L-Leucine + 4 L-Histidine + 5 L-Valine + 3 L-Proline + 12 L-Isoleucine  (cytoplasm)

17433. PAS_chr2-1_0087 folding into c
   PAS_chr2-1_0087_peptide -> PAS_chr2-1_0087_folding  (cytoplasm)

17434. PAS_chr2-1_0087 Misfolding
   PAS_chr2-1_0087_folding -> PAS_chr2-1_0087_misfolding  (cytoplasm)

17435. PAS_chr2-1_0087 Misfolding
   PAS_chr2-1_0087_misfolding -> PAS_chr2-1_0087_subunit  (cytoplasm)

17436. r_PAS_chr2-1_0087_subunit_degradation
   139 H2O + 139 ATP + PAS_chr2-1_0087_subunit -> 139 H+ + 139 Phosphate + 3 L-Glutamine + 3 L-Glutamate + 139 ADP + 3 L-Methionine + 9 L-Serine + 8 L-Alanine + 4 L-Aspartate + 10 Glycine + 7 L-Asparagine + 3 L-Arginine + 3 L-Phenylalanine + 12 L-Lysine + 5 L-Tyrosine + 8 L-Threonine + L-Cysteine + 13 L-Leucine + 6 L-Valine + 2 L-Proline + 8 L-Isoleucine  (cytoplasm)

17437. PAS_chr2-1_0105 folding into c
   PAS_chr2-1_0105_peptide -> PAS_chr2-1_0105_folding  (cytoplasm)

17438. PAS_chr2-1_0105 Misfolding
   PAS_chr2-1_0105_folding -> PAS_chr2-1_0105_misfolding  (cytoplasm)

17439. PAS_chr2-1_0105 Misfolding
   PAS_chr2-1_0105_misfolding -> PAS_chr2-1_0105_subunit  (cytoplasm)

17440. r_PAS_chr2-1_0105_subunit_degradation
   708 H2O + 708 ATP + PAS_chr2-1_0105_subunit -> 708 H+ + 708 Phosphate + 19 L-Glutamine + 35 L-Glutamate + 708 ADP + 6 L-Methionine + 45 L-Serine + 37 L-Alanine + 24 L-Aspartate + 34 Glycine + 25 L-Asparagine + 23 L-Arginine + L-Tryptophan + 12 L-Phenylalanine + 33 L-Lysine + 17 L-Tyrosine + 42 L-Threonine + 9 L-Cysteine + 60 L-Leucine + 8 L-Histidine + 43 L-Valine + 32 L-Proline + 41 L-Isoleucine  (cytoplasm)

17441. PAS_chr2-1_0122 folding into c
   PAS_chr2-1_0122_peptide -> PAS_chr2-1_0122_folding  (cytoplasm)

17442. PAS_chr2-1_0122 Misfolding
   PAS_chr2-1_0122_folding -> PAS_chr2-1_0122_misfolding  (cytoplasm)

17443. PAS_chr2-1_0122 Misfolding
   PAS_chr2-1_0122_misfolding -> PAS_chr2-1_0122_subunit  (cytoplasm)

17444. r_PAS_chr2-1_0122_subunit_degradation
   344 H2O + 344 ATP + PAS_chr2-1_0122_subunit -> 344 H+ + 344 Phosphate + 7 L-Glutamine + 18 L-Glutamate + 344 ADP + 9 L-Methionine + 18 L-Serine + 27 L-Alanine + 11 L-Aspartate + 26 Glycine + 10 L-Asparagine + 8 L-Arginine + 3 L-Tryptophan + 8 L-Phenylalanine + 17 L-Lysine + 7 L-Tyrosine + 21 L-Threonine + 4 L-Cysteine + 23 L-Leucine + 8 L-Histidine + 21 L-Valine + 7 L-Proline + 13 L-Isoleucine  (cytoplasm)

17445. PAS_chr2-1_0164 folding into c
   PAS_chr2-1_0164_peptide -> PAS_chr2-1_0164_folding  (cytoplasm)

17446. PAS_chr2-1_0164 Misfolding
   PAS_chr2-1_0164_folding -> PAS_chr2-1_0164_misfolding  (cytoplasm)

17447. PAS_chr2-1_0164 Misfolding
   PAS_chr2-1_0164_misfolding -> PAS_chr2-1_0164_subunit  (cytoplasm)

17448. r_PAS_chr2-1_0164_subunit_degradation
   1285 H2O + 1285 ATP + PAS_chr2-1_0164_subunit -> 1285 H+ + 1285 Phosphate + 41 L-Glutamine + 62 L-Glutamate + 1285 ADP + 19 L-Methionine + 86 L-Serine + 33 L-Alanine + 58 L-Aspartate + 44 Glycine + 59 L-Asparagine + 52 L-Arginine + 10 L-Tryptophan + 67 L-Phenylalanine + 59 L-Lysine + 35 L-Tyrosine + 48 L-Threonine + 8 L-Cysteine + 149 L-Leucine + 16 L-Histidine + 54 L-Valine + 33 L-Proline + 57 L-Isoleucine  (cytoplasm)

17449. PAS_chr2-1_0188 folding into c
   PAS_chr2-1_0188_peptide -> PAS_chr2-1_0188_folding  (cytoplasm)

17450. PAS_chr2-1_0188 Misfolding
   PAS_chr2-1_0188_folding -> PAS_chr2-1_0188_misfolding  (cytoplasm)

17451. PAS_chr2-1_0188 Misfolding
   PAS_chr2-1_0188_misfolding -> PAS_chr2-1_0188_subunit  (cytoplasm)

17452. r_PAS_chr2-1_0188_subunit_degradation
   325 H2O + 325 ATP + PAS_chr2-1_0188_subunit -> 325 H+ + 325 Phosphate + 9 L-Glutamine + 18 L-Glutamate + 325 ADP + 6 L-Methionine + 21 L-Serine + 19 L-Alanine + 12 L-Aspartate + 22 Glycine + 15 L-Asparagine + 10 L-Arginine + 2 L-Tryptophan + 8 L-Phenylalanine + 16 L-Lysine + 9 L-Tyrosine + 15 L-Threonine + 25 L-Leucine + 4 L-Histidine + 16 L-Valine + 10 L-Proline + 14 L-Isoleucine  (cytoplasm)

17453. PAS_chr2-1_0222 folding into c
   PAS_chr2-1_0222_peptide -> PAS_chr2-1_0222_folding  (cytoplasm)

17454. PAS_chr2-1_0222 Misfolding
   PAS_chr2-1_0222_folding -> PAS_chr2-1_0222_misfolding  (cytoplasm)

17455. PAS_chr2-1_0222 Misfolding
   PAS_chr2-1_0222_misfolding -> PAS_chr2-1_0222_subunit  (cytoplasm)

17456. r_PAS_chr2-1_0222_subunit_degradation
   991 H2O + 991 ATP + PAS_chr2-1_0222_subunit -> 991 H+ + 991 Phosphate + 23 L-Glutamine + 38 L-Glutamate + 991 ADP + 16 L-Methionine + 73 L-Serine + 35 L-Alanine + 52 L-Aspartate + 41 Glycine + 42 L-Asparagine + 30 L-Arginine + 12 L-Tryptophan + 37 L-Phenylalanine + 52 L-Lysine + 18 L-Tyrosine + 49 L-Threonine + 2 L-Cysteine + 80 L-Leucine + 17 L-Histidine + 80 L-Valine + 24 L-Proline + 43 L-Isoleucine  (cytoplasm)

17457. PAS_chr2-1_0267 folding into c
   PAS_chr2-1_0267_peptide -> PAS_chr2-1_0267_folding  (cytoplasm)

17458. PAS_chr2-1_0267 Misfolding
   PAS_chr2-1_0267_folding -> PAS_chr2-1_0267_misfolding  (cytoplasm)

17459. PAS_chr2-1_0267 Misfolding
   PAS_chr2-1_0267_misfolding -> PAS_chr2-1_0267_subunit  (cytoplasm)

17460. r_PAS_chr2-1_0267_subunit_degradation
   1140 H2O + 1140 ATP + PAS_chr2-1_0267_subunit -> 1140 H+ + 1140 Phosphate + 29 L-Glutamine + 56 L-Glutamate + 1140 ADP + 12 L-Methionine + 80 L-Serine + 56 L-Alanine + 62 L-Aspartate + 56 Glycine + 39 L-Asparagine + 50 L-Arginine + 13 L-Tryptophan + 56 L-Phenylalanine + 43 L-Lysine + 27 L-Tyrosine + 44 L-Threonine + 9 L-Cysteine + 79 L-Leucine + 20 L-Histidine + 68 L-Valine + 25 L-Proline + 54 L-Isoleucine  (cytoplasm)

17461. PAS_chr2-1_0291 folding into c
   PAS_chr2-1_0291_peptide -> PAS_chr2-1_0291_folding  (cytoplasm)

17462. PAS_chr2-1_0291 Misfolding
   PAS_chr2-1_0291_folding -> PAS_chr2-1_0291_misfolding  (cytoplasm)

17463. PAS_chr2-1_0291 Misfolding
   PAS_chr2-1_0291_misfolding -> PAS_chr2-1_0291_subunit  (cytoplasm)

17464. r_PAS_chr2-1_0291_subunit_degradation
   360 H2O + 360 ATP + PAS_chr2-1_0291_subunit -> 360 H+ + 360 Phosphate + 15 L-Glutamine + 18 L-Glutamate + 360 ADP + 5 L-Methionine + 18 L-Serine + 28 L-Alanine + 25 L-Aspartate + 21 Glycine + 13 L-Asparagine + 14 L-Arginine + L-Tryptophan + 7 L-Phenylalanine + 12 L-Lysine + 9 L-Tyrosine + 18 L-Threonine + 30 L-Leucine + 5 L-Histidine + 20 L-Valine + 9 L-Proline + 10 L-Isoleucine  (cytoplasm)

17465. PAS_chr2-1_0362 folding into c
   PAS_chr2-1_0362_peptide -> PAS_chr2-1_0362_folding  (cytoplasm)

17466. PAS_chr2-1_0362 Misfolding
   PAS_chr2-1_0362_folding -> PAS_chr2-1_0362_misfolding  (cytoplasm)

17467. PAS_chr2-1_0362 Misfolding
   PAS_chr2-1_0362_misfolding -> PAS_chr2-1_0362_subunit  (cytoplasm)

17468. r_PAS_chr2-1_0362_subunit_degradation
   154 H2O + 154 ATP + PAS_chr2-1_0362_subunit -> 154 H+ + 154 Phosphate + 2 L-Glutamine + 5 L-Glutamate + 154 ADP + 3 L-Methionine + 7 L-Serine + 14 L-Alanine + 4 L-Aspartate + 3 Glycine + 7 L-Asparagine + 19 L-Arginine + 2 L-Phenylalanine + 12 L-Lysine + 4 L-Tyrosine + 2 L-Threonine + 5 L-Cysteine + 6 L-Leucine + 3 L-Histidine + 11 L-Valine + 6 L-Proline + 5 L-Isoleucine  (cytoplasm)

17469. PAS_chr2-1_0380 folding into c
   PAS_chr2-1_0380_peptide -> PAS_chr2-1_0380_folding  (cytoplasm)

17470. PAS_chr2-1_0380 Misfolding
   PAS_chr2-1_0380_folding -> PAS_chr2-1_0380_misfolding  (cytoplasm)

17471. PAS_chr2-1_0380 Misfolding
   PAS_chr2-1_0380_misfolding -> PAS_chr2-1_0380_subunit  (cytoplasm)

17472. r_PAS_chr2-1_0380_subunit_degradation
   657 H2O + 657 ATP + PAS_chr2-1_0380_subunit -> 657 H+ + 657 Phosphate + 21 L-Glutamine + 42 L-Glutamate + 657 ADP + 12 L-Methionine + 29 L-Serine + 37 L-Alanine + 39 L-Aspartate + 19 Glycine + 25 L-Asparagine + 30 L-Arginine + 4 L-Tryptophan + 19 L-Phenylalanine + 29 L-Lysine + 13 L-Tyrosine + 27 L-Threonine + 13 L-Cysteine + 47 L-Leucine + 12 L-Histidine + 38 L-Valine + 21 L-Proline + 30 L-Isoleucine  (cytoplasm)

17473. PAS_chr2-1_0410 folding into c
   PAS_chr2-1_0410_peptide -> PAS_chr2-1_0410_folding  (cytoplasm)

17474. PAS_chr2-1_0410 Misfolding
   PAS_chr2-1_0410_folding -> PAS_chr2-1_0410_misfolding  (cytoplasm)

17475. PAS_chr2-1_0410 Misfolding
   PAS_chr2-1_0410_misfolding -> PAS_chr2-1_0410_subunit  (cytoplasm)

17476. r_PAS_chr2-1_0410_subunit_degradation
   377 H2O + 377 ATP + PAS_chr2-1_0410_subunit -> 377 H+ + 377 Phosphate + 13 L-Glutamine + 19 L-Glutamate + 377 ADP + 11 L-Methionine + 27 L-Serine + 20 L-Alanine + 13 L-Aspartate + 6 Glycine + 17 L-Asparagine + 11 L-Arginine + 4 L-Tryptophan + 9 L-Phenylalanine + 33 L-Lysine + 5 L-Tyrosine + 15 L-Threonine + 5 L-Cysteine + 25 L-Leucine + 5 L-Histidine + 16 L-Valine + 16 L-Proline + 21 L-Isoleucine  (cytoplasm)

17477. PAS_chr2-1_0482 folding into c
   PAS_chr2-1_0482_peptide -> PAS_chr2-1_0482_folding  (cytoplasm)

17478. PAS_chr2-1_0482 Misfolding
   PAS_chr2-1_0482_folding -> PAS_chr2-1_0482_misfolding  (cytoplasm)

17479. PAS_chr2-1_0482 Misfolding
   PAS_chr2-1_0482_misfolding -> PAS_chr2-1_0482_subunit  (cytoplasm)

17480. r_PAS_chr2-1_0482_subunit_degradation
   169 H2O + 169 ATP + PAS_chr2-1_0482_subunit -> 169 H+ + 169 Phosphate + 4 L-Glutamine + 6 L-Glutamate + 169 ADP + 4 L-Methionine + 6 L-Serine + 8 L-Alanine + 6 L-Aspartate + 11 Glycine + 8 L-Asparagine + 9 L-Arginine + L-Tryptophan + 7 L-Phenylalanine + 10 L-Lysine + 2 L-Tyrosine + 7 L-Threonine + L-Cysteine + 10 L-Leucine + 4 L-Histidine + 11 L-Valine + 3 L-Proline + 13 L-Isoleucine  (cytoplasm)

17481. PAS_chr2-1_0483 folding into c
   PAS_chr2-1_0483_peptide -> PAS_chr2-1_0483_folding  (cytoplasm)

17482. PAS_chr2-1_0483 Misfolding
   PAS_chr2-1_0483_folding -> PAS_chr2-1_0483_misfolding  (cytoplasm)

17483. PAS_chr2-1_0483 Misfolding
   PAS_chr2-1_0483_misfolding -> PAS_chr2-1_0483_subunit  (cytoplasm)

17484. r_PAS_chr2-1_0483_subunit_degradation
   66 H2O + 66 ATP + PAS_chr2-1_0483_subunit -> 66 H+ + 66 Phosphate + 4 L-Glutamine + 66 ADP + 2 L-Methionine + L-Serine + 2 L-Alanine + 2 Glycine + 5 L-Asparagine + 7 L-Arginine + 2 L-Tryptophan + L-Phenylalanine + 10 L-Lysine + L-Tyrosine + 4 L-Threonine + 5 L-Leucine + L-Histidine + L-Valine + 3 L-Proline + L-Isoleucine  (cytoplasm)

17485. PAS_chr2-1_0486 folding into c
   PAS_chr2-1_0486_peptide -> PAS_chr2-1_0486_folding  (cytoplasm)

17486. PAS_chr2-1_0486 Misfolding
   PAS_chr2-1_0486_folding -> PAS_chr2-1_0486_misfolding  (cytoplasm)

17487. PAS_chr2-1_0486 Misfolding
   PAS_chr2-1_0486_misfolding -> PAS_chr2-1_0486_subunit  (cytoplasm)

17488. r_PAS_chr2-1_0486_subunit_degradation
   166 H2O + 166 ATP + PAS_chr2-1_0486_subunit -> 166 H+ + 166 Phosphate + 7 L-Glutamine + 6 L-Glutamate + 166 ADP + 2 L-Methionine + 9 L-Serine + 4 L-Alanine + 7 L-Aspartate + 7 Glycine + 5 L-Asparagine + 10 L-Arginine + 2 L-Phenylalanine + 17 L-Lysine + 3 L-Tyrosine + 8 L-Threonine + 5 L-Cysteine + 14 L-Leucine + 2 L-Histidine + 6 L-Valine + 6 L-Proline + 9 L-Isoleucine  (cytoplasm)

17489. PAS_chr2-1_0584 folding into c
   PAS_chr2-1_0584_peptide -> PAS_chr2-1_0584_folding  (cytoplasm)

17490. PAS_chr2-1_0584 Misfolding
   PAS_chr2-1_0584_folding -> PAS_chr2-1_0584_misfolding  (cytoplasm)

17491. PAS_chr2-1_0584 Misfolding
   PAS_chr2-1_0584_misfolding -> PAS_chr2-1_0584_subunit  (cytoplasm)

17492. r_PAS_chr2-1_0584_subunit_degradation
   201 H2O + 201 ATP + PAS_chr2-1_0584_subunit -> 201 H+ + 201 Phosphate + 4 L-Glutamine + 5 L-Glutamate + 201 ADP + 3 L-Methionine + 8 L-Serine + 9 L-Alanine + 4 L-Aspartate + 10 Glycine + 7 L-Asparagine + 11 L-Arginine + L-Tryptophan + 8 L-Phenylalanine + 21 L-Lysine + 5 L-Tyrosine + 13 L-Threonine + 2 L-Cysteine + 7 L-Leucine + 6 L-Histidine + 14 L-Valine + 8 L-Proline + 10 L-Isoleucine  (cytoplasm)

17493. PAS_chr2-1_0597 folding into c
   PAS_chr2-1_0597_peptide -> PAS_chr2-1_0597_folding  (cytoplasm)

17494. PAS_chr2-1_0597 Misfolding
   PAS_chr2-1_0597_folding -> PAS_chr2-1_0597_misfolding  (cytoplasm)

17495. PAS_chr2-1_0597 Misfolding
   PAS_chr2-1_0597_misfolding -> PAS_chr2-1_0597_subunit  (cytoplasm)

17496. r_PAS_chr2-1_0597_subunit_degradation
   167 H2O + 167 ATP + PAS_chr2-1_0597_subunit -> 167 H+ + 167 Phosphate + 3 L-Glutamine + 16 L-Glutamate + 167 ADP + 3 L-Methionine + 8 L-Serine + 6 L-Alanine + 10 L-Aspartate + 9 Glycine + 5 L-Asparagine + 2 L-Arginine + 3 L-Tryptophan + 8 L-Phenylalanine + 14 L-Lysine + L-Tyrosine + 11 L-Threonine + 2 L-Cysteine + 9 L-Leucine + L-Histidine + 7 L-Valine + 4 L-Proline + 8 L-Isoleucine  (cytoplasm)

17497. PAS_chr2-1_0634 folding into c
   PAS_chr2-1_0634_peptide -> PAS_chr2-1_0634_folding  (cytoplasm)

17498. PAS_chr2-1_0634 Misfolding
   PAS_chr2-1_0634_folding -> PAS_chr2-1_0634_misfolding  (cytoplasm)

17499. PAS_chr2-1_0634 Misfolding
   PAS_chr2-1_0634_misfolding -> PAS_chr2-1_0634_subunit  (cytoplasm)

17500. r_PAS_chr2-1_0634_subunit_degradation
   106 H2O + 106 ATP + PAS_chr2-1_0634_subunit -> 106 H+ + 106 Phosphate + 4 L-Glutamine + 3 L-Glutamate + 106 ADP + 3 L-Methionine + 5 L-Serine + 7 L-Alanine + 3 L-Aspartate + 4 Glycine + L-Asparagine + 3 L-Arginine + 4 L-Phenylalanine + 7 L-Lysine + L-Tyrosine + 9 L-Threonine + 6 L-Cysteine + 7 L-Leucine + 3 L-Histidine + 7 L-Valine + 5 L-Proline + L-Isoleucine  (cytoplasm)

17501. PAS_chr2-1_0656 folding into c
   PAS_chr2-1_0656_peptide -> PAS_chr2-1_0656_folding  (cytoplasm)

17502. PAS_chr2-1_0656 Misfolding
   PAS_chr2-1_0656_folding -> PAS_chr2-1_0656_misfolding  (cytoplasm)

17503. PAS_chr2-1_0656 Misfolding
   PAS_chr2-1_0656_misfolding -> PAS_chr2-1_0656_subunit  (cytoplasm)

17504. r_PAS_chr2-1_0656_subunit_degradation
   1249 H2O + 1249 ATP + PAS_chr2-1_0656_subunit -> 1249 H+ + 1249 Phosphate + 39 L-Glutamine + 69 L-Glutamate + 1249 ADP + 13 L-Methionine + 77 L-Serine + 81 L-Alanine + 57 L-Aspartate + 46 Glycine + 49 L-Asparagine + 31 L-Arginine + 5 L-Tryptophan + 40 L-Phenylalanine + 61 L-Lysine + 30 L-Tyrosine + 67 L-Threonine + 10 L-Cysteine + 109 L-Leucine + 18 L-Histidine + 69 L-Valine + 32 L-Proline + 59 L-Isoleucine  (cytoplasm)

17505. PAS_chr2-1_0658 folding into c
   PAS_chr2-1_0658_peptide -> PAS_chr2-1_0658_folding  (cytoplasm)

17506. PAS_chr2-1_0658 Misfolding
   PAS_chr2-1_0658_folding -> PAS_chr2-1_0658_misfolding  (cytoplasm)

17507. PAS_chr2-1_0658 Misfolding
   PAS_chr2-1_0658_misfolding -> PAS_chr2-1_0658_subunit  (cytoplasm)

17508. r_PAS_chr2-1_0658_subunit_degradation
   265 H2O + 265 ATP + PAS_chr2-1_0658_subunit -> 265 H+ + 265 Phosphate + 8 L-Glutamine + 6 L-Glutamate + 265 ADP + 4 L-Methionine + 14 L-Serine + 8 L-Alanine + 5 L-Aspartate + 14 Glycine + 11 L-Asparagine + 27 L-Arginine + 5 L-Tryptophan + 6 L-Phenylalanine + 24 L-Lysine + 11 L-Tyrosine + 11 L-Threonine + L-Cysteine + 11 L-Leucine + 7 L-Histidine + 15 L-Valine + 7 L-Proline + 10 L-Isoleucine  (cytoplasm)

17509. PAS_chr2-1_0728 folding into c
   PAS_chr2-1_0728_peptide -> PAS_chr2-1_0728_folding  (cytoplasm)

17510. PAS_chr2-1_0728 Misfolding
   PAS_chr2-1_0728_folding -> PAS_chr2-1_0728_misfolding  (cytoplasm)

17511. PAS_chr2-1_0728 Misfolding
   PAS_chr2-1_0728_misfolding -> PAS_chr2-1_0728_subunit  (cytoplasm)

17512. r_PAS_chr2-1_0728_subunit_degradation
   193 H2O + 193 ATP + PAS_chr2-1_0728_subunit -> 193 H+ + 193 Phosphate + 5 L-Glutamine + 6 L-Glutamate + 193 ADP + 4 L-Methionine + 10 L-Serine + 12 L-Alanine + 3 L-Aspartate + 18 Glycine + 7 L-Asparagine + 14 L-Arginine + 2 L-Tryptophan + 4 L-Phenylalanine + 13 L-Lysine + 4 L-Tyrosine + 4 L-Threonine + 8 L-Leucine + 8 L-Histidine + 13 L-Valine + 7 L-Proline + 8 L-Isoleucine  (cytoplasm)

17513. PAS_chr2-1_0779 folding into c
   PAS_chr2-1_0779_peptide -> PAS_chr2-1_0779_folding  (cytoplasm)

17514. PAS_chr2-1_0779 Misfolding
   PAS_chr2-1_0779_folding -> PAS_chr2-1_0779_misfolding  (cytoplasm)

17515. PAS_chr2-1_0779 Misfolding
   PAS_chr2-1_0779_misfolding -> PAS_chr2-1_0779_subunit  (cytoplasm)

17516. r_PAS_chr2-1_0779_subunit_degradation
   176 H2O + 176 ATP + PAS_chr2-1_0779_subunit -> 176 H+ + 176 Phosphate + 6 L-Glutamine + 10 L-Glutamate + 176 ADP + 3 L-Methionine + 8 L-Serine + 9 L-Alanine + 6 L-Aspartate + 5 Glycine + 5 L-Asparagine + 16 L-Arginine + 3 L-Phenylalanine + 12 L-Lysine + 4 L-Tyrosine + 10 L-Threonine + 15 L-Leucine + 2 L-Histidine + 11 L-Valine + 6 L-Proline + 6 L-Isoleucine  (cytoplasm)

17517. PAS_chr2-1_0783 folding into c
   PAS_chr2-1_0783_peptide -> PAS_chr2-1_0783_folding  (cytoplasm)

17518. PAS_chr2-1_0783 Misfolding
   PAS_chr2-1_0783_folding -> PAS_chr2-1_0783_misfolding  (cytoplasm)

17519. PAS_chr2-1_0783 Misfolding
   PAS_chr2-1_0783_misfolding -> PAS_chr2-1_0783_subunit  (cytoplasm)

17520. r_PAS_chr2-1_0783_subunit_degradation
   198 H2O + 198 ATP + PAS_chr2-1_0783_subunit -> 198 H+ + 198 Phosphate + 7 L-Glutamine + 7 L-Glutamate + 198 ADP + 4 L-Methionine + 7 L-Serine + 9 L-Alanine + 8 L-Aspartate + 10 Glycine + 10 L-Asparagine + 17 L-Arginine + 2 L-Tryptophan + 3 L-Phenylalanine + 12 L-Lysine + 5 L-Tyrosine + 11 L-Threonine + L-Cysteine + 14 L-Leucine + 5 L-Histidine + 10 L-Valine + 2 L-Proline + 10 L-Isoleucine  (cytoplasm)

17521. PAS_chr2-2_0054 folding into c
   PAS_chr2-2_0054_peptide -> PAS_chr2-2_0054_folding  (cytoplasm)

17522. PAS_chr2-2_0054 Misfolding
   PAS_chr2-2_0054_folding -> PAS_chr2-2_0054_misfolding  (cytoplasm)

17523. PAS_chr2-2_0054 Misfolding
   PAS_chr2-2_0054_misfolding -> PAS_chr2-2_0054_subunit  (cytoplasm)

17524. r_PAS_chr2-2_0054_subunit_degradation
   288 H2O + 288 ATP + PAS_chr2-2_0054_subunit -> 288 H+ + 288 Phosphate + 9 L-Glutamine + 10 L-Glutamate + 288 ADP + 5 L-Methionine + 12 L-Serine + 18 L-Alanine + 12 L-Aspartate + 15 Glycine + 9 L-Asparagine + 23 L-Arginine + 2 L-Tryptophan + 7 L-Phenylalanine + 19 L-Lysine + 11 L-Tyrosine + 6 L-Threonine + 5 L-Cysteine + 16 L-Leucine + 5 L-Histidine + 11 L-Valine + 12 L-Proline + 16 L-Isoleucine  (cytoplasm)

17525. PAS_chr2-2_0073 folding into c
   PAS_chr2-2_0073_peptide -> PAS_chr2-2_0073_folding  (cytoplasm)

17526. PAS_chr2-2_0073 Misfolding
   PAS_chr2-2_0073_folding -> PAS_chr2-2_0073_misfolding  (cytoplasm)

17527. PAS_chr2-2_0073 Misfolding
   PAS_chr2-2_0073_misfolding -> PAS_chr2-2_0073_subunit  (cytoplasm)

17528. r_PAS_chr2-2_0073_subunit_degradation
   266 H2O + 266 ATP + PAS_chr2-2_0073_subunit -> 266 H+ + 266 Phosphate + 6 L-Glutamine + 10 L-Glutamate + 266 ADP + 5 L-Methionine + 16 L-Serine + 16 L-Alanine + 14 L-Aspartate + 17 Glycine + 13 L-Asparagine + 8 L-Arginine + L-Tryptophan + 13 L-Phenylalanine + 11 L-Lysine + 8 L-Tyrosine + 11 L-Threonine + 5 L-Cysteine + 18 L-Leucine + L-Histidine + 13 L-Valine + 7 L-Proline + 13 L-Isoleucine  (cytoplasm)

17529. PAS_chr2-2_0106 folding into c
   PAS_chr2-2_0106_peptide -> PAS_chr2-2_0106_folding  (cytoplasm)

17530. PAS_chr2-2_0106 Misfolding
   PAS_chr2-2_0106_folding -> PAS_chr2-2_0106_misfolding  (cytoplasm)

17531. PAS_chr2-2_0106 Misfolding
   PAS_chr2-2_0106_misfolding -> PAS_chr2-2_0106_subunit  (cytoplasm)

17532. r_PAS_chr2-2_0106_subunit_degradation
   348 H2O + 348 ATP + PAS_chr2-2_0106_subunit -> 348 H+ + 348 Phosphate + 6 L-Glutamine + 19 L-Glutamate + 348 ADP + 5 L-Methionine + 26 L-Serine + 12 L-Alanine + 18 L-Aspartate + 9 Glycine + 9 L-Asparagine + 12 L-Arginine + 9 L-Phenylalanine + 33 L-Lysine + 9 L-Tyrosine + 15 L-Threonine + L-Cysteine + 24 L-Leucine + 6 L-Histidine + 13 L-Valine + 17 L-Proline + 26 L-Isoleucine  (cytoplasm)

17533. PAS_chr2-2_0109 folding into c
   PAS_chr2-2_0109_peptide -> PAS_chr2-2_0109_folding  (cytoplasm)

17534. PAS_chr2-2_0109 Misfolding
   PAS_chr2-2_0109_folding -> PAS_chr2-2_0109_misfolding  (cytoplasm)

17535. PAS_chr2-2_0109 Misfolding
   PAS_chr2-2_0109_misfolding -> PAS_chr2-2_0109_subunit  (cytoplasm)

17536. r_PAS_chr2-2_0109_subunit_degradation
   221 H2O + 221 ATP + PAS_chr2-2_0109_subunit -> 221 H+ + 221 Phosphate + 9 L-Glutamine + 11 L-Glutamate + 221 ADP + 2 L-Methionine + 15 L-Serine + 19 L-Alanine + 8 L-Aspartate + 8 Glycine + 10 L-Asparagine + 15 L-Arginine + 2 L-Tryptophan + 6 L-Phenylalanine + 13 L-Lysine + 4 L-Tyrosine + 7 L-Threonine + L-Cysteine + 12 L-Leucine + 4 L-Histidine + 6 L-Valine + 8 L-Proline + 11 L-Isoleucine  (cytoplasm)

17537. PAS_chr2-2_0229 folding into c
   PAS_chr2-2_0229_peptide -> PAS_chr2-2_0229_folding  (cytoplasm)

17538. PAS_chr2-2_0229 Misfolding
   PAS_chr2-2_0229_folding -> PAS_chr2-2_0229_misfolding  (cytoplasm)

17539. PAS_chr2-2_0229 Misfolding
   PAS_chr2-2_0229_misfolding -> PAS_chr2-2_0229_subunit  (cytoplasm)

17540. r_PAS_chr2-2_0229_subunit_degradation
   205 H2O + 205 ATP + PAS_chr2-2_0229_subunit -> 205 H+ + 205 Phosphate + 3 L-Glutamine + 16 L-Glutamate + 205 ADP + 3 L-Methionine + 17 L-Serine + 6 L-Alanine + 9 L-Aspartate + 9 Glycine + 6 L-Asparagine + 2 L-Arginine + 8 L-Phenylalanine + 19 L-Lysine + 3 L-Tyrosine + 10 L-Threonine + 14 L-Leucine + 2 L-Histidine + 20 L-Valine + 6 L-Proline + 6 L-Isoleucine  (cytoplasm)

17541. PAS_chr2-2_0247 folding into c
   PAS_chr2-2_0247_peptide -> PAS_chr2-2_0247_folding  (cytoplasm)

17542. PAS_chr2-2_0247 Misfolding
   PAS_chr2-2_0247_folding -> PAS_chr2-2_0247_misfolding  (cytoplasm)

17543. PAS_chr2-2_0247 Misfolding
   PAS_chr2-2_0247_misfolding -> PAS_chr2-2_0247_subunit  (cytoplasm)

17544. r_PAS_chr2-2_0247_subunit_degradation
   287 H2O + 287 ATP + PAS_chr2-2_0247_subunit -> 287 H+ + 287 Phosphate + 8 L-Glutamine + 13 L-Glutamate + 287 ADP + 7 L-Methionine + 17 L-Serine + 3 L-Alanine + 21 L-Aspartate + 12 Glycine + 5 L-Asparagine + 12 L-Arginine + 3 L-Tryptophan + 13 L-Phenylalanine + 13 L-Lysine + 14 L-Tyrosine + 14 L-Threonine + 6 L-Cysteine + 20 L-Leucine + 5 L-Histidine + 6 L-Valine + 13 L-Proline + 17 L-Isoleucine  (cytoplasm)

17545. PAS_chr2-2_0257 folding into c
   PAS_chr2-2_0257_peptide -> PAS_chr2-2_0257_folding  (cytoplasm)

17546. PAS_chr2-2_0257 Misfolding
   PAS_chr2-2_0257_folding -> PAS_chr2-2_0257_misfolding  (cytoplasm)

17547. PAS_chr2-2_0257 Misfolding
   PAS_chr2-2_0257_misfolding -> PAS_chr2-2_0257_subunit  (cytoplasm)

17548. r_PAS_chr2-2_0257_subunit_degradation
   153 H2O + 153 ATP + PAS_chr2-2_0257_subunit -> 153 H+ + 153 Phosphate + 10 L-Glutamine + 5 L-Glutamate + 153 ADP + 5 L-Methionine + 7 L-Serine + 6 L-Alanine + 7 L-Aspartate + 4 Glycine + 5 L-Asparagine + 8 L-Arginine + L-Tryptophan + L-Phenylalanine + 13 L-Lysine + 2 L-Tyrosine + 11 L-Threonine + 6 L-Leucine + 2 L-Histidine + 9 L-Valine + 5 L-Proline + 12 L-Isoleucine  (cytoplasm)

17549. PAS_chr2-2_0326 folding into c
   PAS_chr2-2_0326_peptide -> PAS_chr2-2_0326_folding  (cytoplasm)

17550. PAS_chr2-2_0326 Misfolding
   PAS_chr2-2_0326_folding -> PAS_chr2-2_0326_misfolding  (cytoplasm)

17551. PAS_chr2-2_0326 Misfolding
   PAS_chr2-2_0326_misfolding -> PAS_chr2-2_0326_subunit  (cytoplasm)

17552. r_PAS_chr2-2_0326_subunit_degradation
   140 H2O + 140 ATP + PAS_chr2-2_0326_subunit -> 140 H+ + 140 Phosphate + 7 L-Glutamine + 4 L-Glutamate + 140 ADP + 5 L-Methionine + 9 L-Serine + 13 L-Alanine + 5 L-Aspartate + 5 Glycine + L-Asparagine + 6 L-Arginine + L-Tryptophan + 17 L-Lysine + 4 L-Tyrosine + 3 L-Threonine + 7 L-Leucine + 2 L-Histidine + 10 L-Valine + 4 L-Proline + 6 L-Isoleucine  (cytoplasm)

17553. PAS_chr2-2_0341 folding into c
   PAS_chr2-2_0341_peptide -> PAS_chr2-2_0341_folding  (cytoplasm)

17554. PAS_chr2-2_0341 Misfolding
   PAS_chr2-2_0341_folding -> PAS_chr2-2_0341_misfolding  (cytoplasm)

17555. PAS_chr2-2_0341 Misfolding
   PAS_chr2-2_0341_misfolding -> PAS_chr2-2_0341_subunit  (cytoplasm)

17556. r_PAS_chr2-2_0341_subunit_degradation
   404 H2O + 404 ATP + PAS_chr2-2_0341_subunit -> 404 H+ + 404 Phosphate + 18 L-Glutamine + 20 L-Glutamate + 404 ADP + 14 L-Methionine + 24 L-Serine + 15 L-Alanine + 18 L-Aspartate + 25 Glycine + 16 L-Asparagine + 15 L-Arginine + 3 L-Tryptophan + 6 L-Phenylalanine + 17 L-Lysine + 8 L-Tyrosine + 15 L-Threonine + L-Cysteine + 34 L-Leucine + 9 L-Histidine + 27 L-Valine + 9 L-Proline + 18 L-Isoleucine  (cytoplasm)